BPE_RA11 (Devlin-Moyer/macaw): glycolysis V (Pyrococcus)
Organism: an organism or community that the file does not name
4 reactions and 5 genes.

- D-glyceraldehyde 3-phosphate <-> glycerone phosphate in the system. triosephosphate isomerase;triose-phosphate isomerase;D-glyceraldehyde-3-phosphate aldose-ketose-isomerase;triose phosphate isomerase (EC 5.3.1.1), encoded by BP0801.
- D-glucose-6-phosphate <-> beta-D-fructofuranose 6-phosphate in the system. phosphoglucose isomerase;glucose-6-phosphate isomerase;Glucose-6-phosphate isomerase;glucose 6-phosphate isomerase;phosphohexose isomerase (EC 5.3.1.9), encoded by BP1971 or BP3142.
- 2-phospho-D-glycerate <-> phosphoenolpyruvate + H2O in the system. enolase;phosphoglycerate enolase;phosphopyruvate hydratase (EC 4.2.1.11), encoded by BP2386.
- ADP + phosphoenolpyruvate + H+ -> ATP + pyruvate in the system. pyruvate kinase (EC 2.7.1.40), encoded by BP3333.